Latilactobacillus_sakei_ELA214391_testmultiplegenomes (TheMEMOLab/SalmonMicrobialGenomeAtlas_SMGA): One carbon pool by folate
Organism: Latilactobacillus sakei
9 reactions and 7 genes.
The model file names no subsystems; reactions are grouped by the subsystem or pathway that their identifiers have in BiGG, VMH, KEGG or MetaCyc, so a group may be only a fragment of its pathway.

- NADP+ + 5,6,7,8-Tetrahydrofolate <-> H+ + NADPH + 7,8-Dihydrofolate in the cytosol. 5 6 7 8 tetrahydrofolate NADP plus oxidoreductase (EC 1.5.1.3), encoded by Latilactobacillus_sakei_ELA214391__testmultiplegenomes.RAST.CDS.1058 or Latilactobacillus_sakei_ELA214391__testmultiplegenomes.RAST.CDS.1776.
- NADP+ + 7,8-Dihydrofolate <-> H+ + NADPH + Folate in the cytosol. dihydrofolate NADP plus oxidoreductase (EC 1.5.1.3), encoded by Latilactobacillus_sakei_ELA214391__testmultiplegenomes.RAST.CDS.1776 or Latilactobacillus_sakei_ELA214391__testmultiplegenomes.RAST.CDS.1058.
- ATP + Formate + 5,6,7,8-Tetrahydrofolate -> ADP + Phosphate + 10-Formyltetrahydrofolate in the cytosol. Formate tetrahydrofolate ligase ADP forming (EC 6.3.4.3), encoded by Latilactobacillus_sakei_ELA214391__testmultiplegenomes.RAST.CDS.1006.
- H2O + 5,10-Methenyltetrahydrofolate <-> H+ + 10-Formyltetrahydrofolate in the cytosol. 5 10 Methenyltetrahydrofolate 5 hydrolase decyclizing (EC 3.5.4.9), encoded by Latilactobacillus_sakei_ELA214391__testmultiplegenomes.RAST.CDS.743.
- NADP+ + 5,10-Methylenetetrahydrofolate <-> NADPH + 5,10-Methenyltetrahydrofolate in the cytosol. 5 10 methylenetetrahydrofolate NADP plus oxidoreductase (EC 1.5.1.5), encoded by Latilactobacillus_sakei_ELA214391__testmultiplegenomes.RAST.CDS.743.
- H2O + 5,10-Methenyltetrahydrofolate <-> H+ + 5-Formyltetrahydrofolate in the cytosol. S Aminomethyldihydrolipoylprotein 6S tetrahydrofolate aminomethyltransferase ammonia forming (EC 2.1.2.10), encoded by Latilactobacillus_sakei_ELA214391__testmultiplegenomes.RAST.CDS.1189.
- ATP + 5-Formyltetrahydrofolate -> ADP + Phosphate + 5,10-Methenyltetrahydrofolate in the cytosol. 5 Formyltetrahydrofolate cyclo ligase ADP forming (EC 6.3.3.2), encoded by Latilactobacillus_sakei_ELA214391__testmultiplegenomes.RAST.CDS.1443.
- 2 H+ + 5,6,7,8-Tetrahydrofolate + N2-Formyl-N1-(5-phospho-D-ribosyl)glycinamide <-> H2O + 5,10-Methenyltetrahydrofolate + N1-(5-Phospho-D-ribosyl)glycinamide in the cytosol. R04326 (EC 2.1.2.2), encoded by Latilactobacillus_sakei_ELA214391__testmultiplegenomes.RAST.CDS.729.
- H+ + NADPH + 5,10-Methylenetetrahydrofolate -> NADP+ + 5-Methyltetrahydrofolate in the cytosol. 5 methyltetrahydrofolate NADP plus oxidoreductase (EC 1.5.1.20), encoded by unknown gene.